One subsystem of KBase model GCF_001655245.1, a genome-scale metabolic model of Mycolicibacterium vaccae 95051: 7 reactions and 9 genes.
The model file names no subsystems; reactions are grouped by the subsystem or pathway that their identifiers have in BiGG, VMH, KEGG or MetaCyc, so a group may be only a fragment of its pathway.

reaction | equation | compartment | EC | gene rule | PMID
5-methyltetrahydrofolate:NADP+ oxidoreductase | NADP + 5-Methyltetrahydrofolate <-> NADPH + H+ + 5-10-Methylenetetrahydrofolate | cytosol | 1.5.1.20 | MYVA_RS28110 | -
5,10-methylenetetrahydrofolate:NADP+ oxidoreductase | NADP + 5-10-Methylenetetrahydrofolate <-> NADPH + 5-10-Methenyltetrahydrofolate | cytosol | 1.5.1.5 | MYVA_RS06310 | -
5,10-Methenyltetrahydrofolate 5-hydrolase(decyclizing) | H2O + 5-10-Methenyltetrahydrofolate <-> H+ + 10-Formyltetrahydrofolate | cytosol | 3.5.4.9 | MYVA_RS06310 | -
5-methyltetrahydrofolate:NAD+ oxidoreductase | NAD + 5-Methyltetrahydrofolate <-> NADH + H+ + 5-10-Methylenetetrahydrofolate | cytosol | 1.5.1.20 | MYVA_RS28110 | -
5-Formyltetrahydrofolate cyclo-ligase (ADP-forming) | ATP + 5-Formyltetrahydrofolate -> ADP + Phosphate + 5-10-Methenyltetrahydrofolate | cytosol | 6.3.3.2 | MYVA_RS22670 | -
5,6,7,8-Tetrahydrofolate:NADP+ oxidoreductase | NADP + Tetrahydrofolate <-> NADPH + H+ + Dihydrofolate | cytosol | 1.5.1.3 | MYVA_RS22280 and MYVA_RS11005 and MYVA_RS15355 and MYVA_RS28485 and MYVA_RS21775 and MYVA_RS15465 | -
Dihydrofolate:NADP+ oxidoreductase | NADP + Dihydrofolate <-> NADPH + H+ + Folate | cytosol | 1.5.1.3 | MYVA_RS22280 and MYVA_RS11005 and MYVA_RS15355 and MYVA_RS28485 and MYVA_RS21775 and MYVA_RS15465 | -

Genes: MYVA_RS28110, MYVA_RS06310, MYVA_RS22670, MYVA_RS22280, MYVA_RS11005, MYVA_RS15355, MYVA_RS28485, MYVA_RS21775, MYVA_RS15465

Subsystem: One carbon pool by folate